Path2Models BMID000000141999: Retinol metabolism
Organism: Pseudomonas stutzeri (strain A1501)
3 reactions and 6 genes.
The model assigns no subsystems; reactions are grouped by the KEGG pathway of their KEGG reaction, so a group may be only a fragment of its pathway. Arrows are two-way because the pipeline did not curate directions.

1. retinol:NAD+ oxidoreductase, EC 1.1.1.1, 1.1.1.105
   H(+) + NADH(2-) + retinal ⇌ all-trans-retinol + NAD(+)  (intracellular)
   Genes: PST_0312 or PST_1563 or PST_2239 or PST_4153

2. retinol: NADP+ oxidoreductase, EC 1.1.1.-, 1.1.1.105, 1.1.1.300
   H(+) + retinal + NADPH ⇌ all-trans-retinol + NADP(+)  (intracellular)
   Genes: PST_0312 or PST_1563 or PST_2239 or PST_4153

3. retinyl-palmitate palmitohydrolase, EC 3.1.1.-, 3.1.1.1, 3.1.1.13, 3.1.1.21, 3.1.1.3, 3.1.1.64
   H2O + all-trans-retinyl palmitate ⇌ H(+) + palmitate + all-trans-retinol  (intracellular)
   Genes: MetaCyc_GJER_1178_MONOMER or MetaCyc_GJER_1523_MONOMER